Pantothenate and CoA biosynthesis in Ligilactobacillus ruminis
Subsystem of Lactobacillus ruminis strain PEL65 (Tjmoutinho/Lactobacillus), a genome-scale metabolic model of Ligilactobacillus ruminis. It holds 10 reactions and 5 genes.
The model file names no subsystems; reactions are grouped by the subsystem or pathway that their identifiers have in BiGG, VMH, KEGG or MetaCyc, so a group may be only a fragment of its pathway.

reaction | equation | compartment | EC | gene rule | PMID
rxn12510_c: ATP:pantothenate 4'-phosphotransferase | ATP + PAN ⇌ ADP + H+ + 4-phosphopantothenate | cytosol | 2.7.1.33 | 1623_._14_._peg_._989 or 1623_._14_._peg_._989 | -
rxn09177_c: (R)-4'-Phosphopantothenate:L-cysteine ligase | CTP + L-Cysteine + 4-phosphopantothenate → PPi + CMP + 2 H+ + (R)-4'-Phosphopantothenoyl-L-cysteine | cytosol | 6.3.2.5 | 1623_._14_._peg_._1635 | -
rxn03047_c: ATP:pantothenate 4'-phosphotransferase | ATP + N-Pantothenoylcysteine ⇌ ADP + H+ + (R)-4'-Phosphopantothenoyl-L-cysteine | cytosol | 2.7.1.33 | 1623_._14_._peg_._989 | -
rxn02341_c: N-[(R)-4'-Phosphopantothenoyl]-L-cysteine carboxy-lyase | H+ + (R)-4'-Phosphopantothenoyl-L-cysteine → CO2 + Phosphopantetheine | cytosol | 4.1.1.36 | 1623_._14_._peg_._1635 and 1623_._14_._peg_._1635 | -
rxn02175_c: ATP:pantetheine-4'-phosphate adenylyltransferase | ATP + Phosphopantetheine ⇌ PPi + Dephospho-CoA | cytosol | 2.7.7.3 | 1623_._14_._peg_._1234 | -
rxn00100_c: ATP:dephospho-CoA 3'-phosphotransferase | ATP + Dephospho-CoA → ADP + CoA + H+ | cytosol | 2.7.1.24 | 1623_._14_._peg_._632 | -
rxn02128_c: ATP:pantothenate 4'-phosphotransferase | ATP + Pantetheine ⇌ ADP + H+ + Phosphopantetheine | cytosol | 2.7.1.33, 2.7.1.34 | 1623_._14_._peg_._989 | -
rxn12512_c: (R)-4'-Phosphopantothenate:L-cysteine ligase | ATP + L-Cysteine + 4-phosphopantothenate → PPi + AMP + 2 H+ + (R)-4'-Phosphopantothenoyl-L-cysteine | cytosol | 6.3.2.5, 6.3.2.51 | 1623_._14_._peg_._1635 | -
rxn00912_c: 5,10-Methylenetetrahydrofolate:3-methyl-2-oxobutanoate hydroxymethyltransferase | H2O + 3-Methyl-2-oxobutanoate + 5-10-Methylenetetrahydrofolate ⇌ Tetrahydrofolate + 2-Dehydropantoate | cytosol | 2.1.2.11 | 1623_._14_._peg_._587 | -
rxn06023_c: CoA:apo-[acyl-carrier-protein] pantetheinephosphotransferase | CoA + apo-ACP → Adenosine 3-5-bisphosphate + ACP | cytosol | 2.7.8.-, 2.7.8.7 | - | -

Genes: 1623_._14_._peg_._1635, 1623_._14_._peg_._632, 1623_._14_._peg_._1234, 1623_._14_._peg_._989, 1623_._14_._peg_._587